One subsystem of HOT1A3_NCBI_EC_numbers_gapfill_model_SEED_model (wosnat/HOT1A3-model), a genome-scale metabolic model of an organism or community that the file does not name: 4 reactions and 2 genes.
The model file names no subsystems; reactions are grouped by the subsystem or pathway that their identifiers have in BiGG, VMH, KEGG or MetaCyc, so a group may be only a fragment of its pathway.

reaction | equation | compartment | EC | gene rule | PMID
S Adenosyl L methionine Isoandrocymbine O methyltransferase | S-Adenosyl-L-methionine + Isoandrocymbine <-> S-Adenosyl-homocysteine + H+ + O-Methylandrocymbine | cytosol_0 | 2.1.1.- | ACZ81_RS13490 or ACZ81_RS08365 | -
S adenosyl L homocysteine Norgalanthamine N methyltransferase | S-Adenosyl-L-methionine + Norgalanthamine <-> S-Adenosyl-homocysteine + H+ + Galantamine | cytosol_0 | 2.1.1.- | ACZ81_RS08365 or ACZ81_RS13490 | -
S-adenosyl-L-methionine:(S)-corytuberine N-methyltransferase | S-Adenosyl-L-methionine + (S)-Corytuberine <-> S-Adenosyl-homocysteine + Magnoflorine | cytosol_0 | 2.1.1.-, 2.1.1.337 | ACZ81_RS08365 or ACZ81_RS13490 | -
rxn12101 | S-Adenosyl-L-methionine + Floramultine <-> S-Adenosyl-homocysteine + H+ + Kreysigine | cytosol_0 | 2.1.1.- | ACZ81_RS08365 or ACZ81_RS13490 | -

Subsystem: Isoquinoline alkaloid biosynthesis